# Cardiolipin Biosynthesis CL(10:0/15:0/18:2(9Z,11Z)/23:0) (SMP0177892)

Organism: Homo sapiens
Category: Metabolic

## Reactions among these elements
1. Dihydroxyacetone phosphate + NADH => Glycerol 3-phosphate + NAD; catalyst: Glycerol-3-phosphate dehydrogenase [NAD(+)], cytoplasmic (GPD1)
2. Decanoyl-CoA + Glycerol 3-phosphate => Coenzyme A + LysoPA(10:0/0:0); catalyst: Glycerol-3-phosphate acyltransferase (GPAM), glycerol-3-phosphate acyltransferase
3. LysoPA(10:0/0:0) + Pentadecanoyl-CoA => Coenzyme A + PA(10:0/15:0); catalyst: 1-Acyl-sn-glycerol-3-phosphate acyltransferase epsilon

## Proteins
Glycerol-3-phosphate dehydrogenase [NAD(+)], cytoplasmic (GPD1, P21695); 1-Acyl-sn-glycerol-3-phosphate acyltransferase epsilon (AGPAT5, Q9NUQ2); Phosphatidate cytidylyltransferase 2 (CDS2, O95674); CDP-diacylglycerol--glycerol-3-phosphate 3-phosphatidyltransferase, mitochondrial (PGS1, Q32NB8); Phosphatidylglycerophosphatase and protein-tyrosine phosphatase 1 (PTPMT1, Q8WUK0); Glycerol-3-phosphate acyltransferase

## Genes in the diagram
GPAM

## Metabolites
CDP-DG(10:0/15:0); Coenzyme A; Cytidine monophosphate; Cytidine triphosphate; Decanoyl-CoA; Dihydroxyacetone phosphate; Glycerol 3-phosphate; Hydrogen Ion; LysoPA(10:0/0:0); NAD; NADH; PA(10:0/15:0); Pentadecanoyl-CoA; PG(16:0/16:0); PGP(10:0/15:0); Phosphate; Pyrophosphate; Water

## Description
Cardiolipin (CL) is an important component of the inner mitochondrial membrane where it constitutes about 20% of the total lipid composition. It is essential for the optimal function of numerous enzymes that are involved in mitochondrial energy metabolism (Wikipedia). Cardiolipin biosynthesis occurs mainly in the mitochondria, but there also exists an alternative synthesis route for CDP-diacylglycerol that takes place in the endoplasmic reticulum. This second route may supplement this pathway. All membrane-localized enzymes are coloured dark green in the image. First, dihydroxyacetone phosphate (or glycerone phosphate) from glycolysis is used by the cytosolic enzyme glycerol-3-phosphate dehydrogenase [NAD(+)] to synthesize sn-glycerol 3-phosphate. Second, the mitochondrial outer membrane enzyme glycerol-3-phosphate acyltransferase esterifies an acyl-group to the sn-1 position of sn-glycerol 3-phosphate to form 1-acyl-sn-glycerol 3-phosphate (lysophosphatidic acid or LPA). Third, the enzyme 1-acyl-sn-glycerol-3-phosphate acyltransferase converts LPA into phosphatidic acid (PA or 1,2-diacyl-sn-glycerol 3-phosphate) by esterifying an acyl-group to the sn-2 position of the glycerol backbone. PA is then transferred to the inner mitochondrial membrane to continue cardiolipin synthesis. Fourth, magnesium-dependent phosphatidate cytidylyltransferase catalyzes the conversion of PA into CDP-diacylglycerol. Fifth, CDP-diacylglycerol--glycerol-3-phosphate 3-phosphatidyltransferase synthesizes phosphatidylglycerophosphate (PGP). Sixth, phosphatidylglycerophosphatase and protein-tyrosine phosphatase dephosphorylates PGP to form phosphatidylglycerol (PG). Last, cardiolipin synthase catalyzes the synthesis of cardiolipin by transferring a phosphatidyl group from a second CDP-diacylglycerol to PG. It requires a divalent metal cation cofactor.

## References
PMID 16678169, PMID 21173190, PMID 22409430, PMID 18238778, PMID 24549054, PMID 7772607, PMID 14702039, PMID 17974005